Thiamine metabolism in Bacillus wiedmannii MM3
Subsystem of AGORA2 Bacillus wiedmannii MM3, a genome-scale metabolic model of Bacillus wiedmannii MM3, version 2.01. It holds 17 reactions and 26 genes.

reaction | equation | compartment | EC | gene rule | PMID
AHMMPS: 4-amino-5-hydroxymethyl-2-methylpyrimidine synthetase | 5-amino-1-(5-phospho-D-ribosyl)imidazole + H2O => 4-Amino-5-hydroxymethyl-2-methylpyrimidine + glycolaldehyde + 0.5 O2 + phosphate | cytosol | - | BCERE0006_RS24555 | -
HMPK1: hydroxymethylpyrimidine kinase (ATP) | 4-Amino-5-hydroxymethyl-2-methylpyrimidine + ATP => 4-Amino-2-methyl-5-phosphomethylpyrimidine + ADP + H+ | cytosol | 2.7.1.49 | BCERE0006_RS03375 | -
PMPK: phosphomethylpyrimidine kinase | 4-Amino-2-methyl-5-phosphomethylpyrimidine + ATP => 2-Methyl-4-amino-5-hydroxymethylpyrimidine diphosphate + ADP | cytosol | 2.7.4.7 | 526971.3.1255_18.peg | -
TMPPP: thiamine-phosphate diphosphorylase | 2-Methyl-4-amino-5-hydroxymethylpyrimidine diphosphate + 4-Methyl-5-(2-phosphoethyl)-thiazole + H+ => Diphosphate + Thiamin monophosphate | cytosol | 2.5.1.3 | BCERE0006_RS01880 | -
TMPK: thiamine-phosphate kinase | ATP + Thiamin monophosphate => ADP + Thiamine diphosphate | cytosol | 2.7.4.16 | - | -
TMPPP_1: Thiamine-phosphate diphosphorylase | 2-Methyl-4-amino-5-hydroxymethylpyrimidine diphosphate + 4-Methyl-5-[2-(phosphonooxy)ethyl]-1,3-thiazole-2-carboxylate + 2 H+ <=> CO2 + Diphosphate + Thiamin monophosphate | cytosol | - | 526971.3.735_5.peg | -
AMPMS2: 4-amino-2-methyl-5-phosphomethylpyrimidine synthetase | 5-amino-1-(5-phospho-D-ribosyl)imidazole + H2O + NAD+ => 4-Amino-2-methyl-5-phosphomethylpyrimidine + 2 Formate + 3 H+ + NADH | cytosol | - | - | -
AMPMS3: 4-amino-2-methyl-5-phosphomethylpyrimidine synthetase | 5-amino-1-(5-phospho-D-ribosyl)imidazole + S-Adenosyl-L-methionine => 4-Amino-2-methyl-5-phosphomethylpyrimidine + carbon monoxide + 5-Deoxyadenosine + Formate + 2 H+ + L-methionine | cytosol | - | 526971.3.150_16.peg | -
GLYO: Glycine oxidase | Glycine + O2 => Hydrogen peroxide + Iminoglycine | cytosol | 1.4.3.19 | 526971.3.1251.peg | -
DXYTST: Thiazole synthase | 1-deoxy-D-xylulose 5-phosphate + Iminoglycine + Thiocarboxy-[ThiS protein] <=> 2-[(2R,5Z)-2-Carboxy-4-methylthiazol-5(2H)-ylidene]ethyl phosphate + 2 H2O + H+ + [ThiS protein] | cytosol | - | 526971.3.1253.peg | -
GLYO1: Glycine oxidase | Glycine + H2O + O2 => glyoxylate + Hydrogen peroxide + Ammonium | cytosol | 1.4.3.19, 1.4.3.3 | BCERE0006_RS03355 or WP_000335169.1 | -
THII: tRNA uracil 4-sulfurtransferase | Adenylyl-[ThiS protein] + S-sulfanylcysteine-[IscS protein] + NADPH <=> AMP + HS-[IscS protein] + NADP+ + Thiocarboxy-[ThiS protein] | cytosol | - | 526971.3.5313_21.peg | -
THMTP: Thiamine-Triphosphatase | H2O + thiamine(1+) triphosphate(4-) => H+ + phosphate + Thiamine diphosphate | cytosol | 3.6.1.28 | WP_000426349.1 | -
THZPSN: thiazole phosphate synthesis | ATP + L-cysteine + 1-deoxy-D-xylulose 5-phosphate + L-tyrosine => 4-Hydroxy-benzyl alcohol + 4-Methyl-5-(2-phosphoethyl)-thiazole + L-alanine + AMP + CO2 + H2O + H+ + Diphosphate | cytosol | - | BCERE0006_RS03365 and BCERE0006_RS03360 and (WP_001020769.1 or WP_000973753.1 or BCERE0006_RS20555 or WP_000439914.1 or BCERE0006_RS20910) and BCERE0006_RS03370 and unknown genes | -
TMDPK: Thiamin Pyrophosphokinase (Ec 2.7.6.2) | ATP + Thiamin => AMP + H+ + Thiamine diphosphate | cytosol | 2.7.6.2 | BCERE0006_RS18085 | -
TMN: thiaminase | H2O + Thiamin => 4-Amino-5-hydroxymethyl-2-methylpyrimidine + 4-Methyl-5-(2-hydroxyethyl)-thiazole + H+ | cytosol | 3.5.99.2 | BCERE0006_RS11945 or (WP_001024205.1 or BCERE0006_RS19075) | -
HETZK: hydroxyethylthiazole kinase | 4-Methyl-5-(2-hydroxyethyl)-thiazole + ATP => 4-Methyl-5-(2-phosphoethyl)-thiazole + ADP + H+ | cytosol | 2.7.1.50 | WP_001056120.1 or BCERE0006_RS01885 | -